Pathway: Metabolic pathways - Pseudomonas alvandae B21-020 (part 7 of 9)
KEGG pathway pcas01100
Organism: Pseudomonas alvandae B21-020 (Prokaryotes > Bacteria > other Gammaproteobacteria > Pseudomonas)
Derived from the reference map by orthology, which does not show that the pathway is active here.

[Further reactions]
* Pyruvate <=> Acetyl-CoA. Pyruvate + CoA + NAD+ <=> Acetyl-CoA + CO2 + NADH + H+ (R00209, EC 1.2.1.104). Catalysed by pyruvate dehydrogenase E1 component: aceE (LOY40_02625); dihydrolipoyl dehydrogenase: lpdA; pyruvate dehydrogenase E2 component (dihydrolipoyllysine-residue acetyltransferase): aceF (LOY40_02620), LOY40_14855.
* Pyruvate <=> (R)-Lactate. (R)-Lactate + Acceptor <=> Pyruvate + Reduced acceptor (R00297, EC 1.1.99.6). Catalysed by D-lactate dehydrogenase: LOY40_03885.
* Pyruvate <=> (R)-Lactate. (R)-Lactate + NAD+ <=> Pyruvate + NADH + H+ (R00704, EC 1.1.1.28). Catalysed by D-lactate dehydrogenase: LOY40_06930.
* Pyruvate <=> L-Cysteine. L-Cysteine + H2O <=> Hydrogen sulfide + Pyruvate + Ammonia (R00782, EC 4.4.1.13). Catalysed by cysteine-S-conjugate beta-lyase: metC; cysteine-S-conjugate beta-lyase: LOY40_15350.
* L-Cystine <=> Thiocysteine. L-Cystine + H2O <=> Pyruvate + Ammonia + Thiocysteine (R02408, EC 4.4.1.13). Catalysed by cysteine-S-conjugate beta-lyase: metC; cysteine-S-conjugate beta-lyase: LOY40_15350.
* L-Cysteate <=> 3-Sulfopyruvate. L-Cysteate + 2-Oxoglutarate <=> 3-Sulfopyruvate + L-Glutamate (R02433, EC 2.6.1.1). Catalysed by aspartate aminotransferase: LOY40_21085.
* D-Alanine <=> D-Alanyl-D-alanine. ATP + 2 D-Alanine <=> ADP + Orthophosphate + D-Alanyl-D-alanine (R01150, EC 6.3.2.4). Catalysed by D-alanine-D-alanine ligase: LOY40_05075.
* Pyruvate <=> Mercaptopyruvate. Mercaptopyruvate + Thioredoxin <=> Hydrogen sulfide + Pyruvate + Thioredoxin disulfide (R03105, EC 2.8.1.2). Catalysed by thiosulfate/3-mercaptopyruvate sulfurtransferase: LOY40_02855, LOY40_27420.
* D-Cysteine <=> Pyruvate. D-Cysteine + H2O <=> Hydrogen sulfide + Ammonia + Pyruvate (R01874, EC 4.4.1.15). Catalysed by D-cysteine desulfhydrase: LOY40_01400.
* Pyruvate <=> Acetate. Pyruvate + Ubiquinone + H2O <=> Acetate + Ubiquinol + CO2 (R03145, EC 1.2.5.1). Catalysed by pyruvate dehydrogenase (quinone): LOY40_14915.
* 3-Sulfinylpyruvate <=> 3-Sulfino-L-alanine. 3-Sulfino-L-alanine + 2-Oxoglutarate <=> 3-Sulfinylpyruvate + L-Glutamate (R02619, EC 2.6.1.1). Catalysed by aspartate aminotransferase: LOY40_21085.
* L-Cysteine + [Enzyme]-cysteine <=> [Enzyme]-S-sulfanylcysteine. [Enzyme]-cysteine + L-Cysteine <=> [Enzyme]-S-sulfanylcysteine + L-Alanine (R07460, EC 2.8.1.7). Catalysed by cysteine desulfurase: LOY40_08850, LOY40_23695.
* Mercaptopyruvate <=> L-Cysteine. L-Cysteine + 2-Oxoglutarate <=> Mercaptopyruvate + Glutamate (R00896, EC 2.6.1.1). Catalysed by aspartate aminotransferase: LOY40_21085.
* Phosphoenolpyruvate <=> Pyruvate. Nucleoside triphosphate + Pyruvate <=> NDP + Phosphoenolpyruvate (R02320, EC 2.7.1.40). Catalysed by pyruvate kinase: pyk.
* Oxaloacetate <=> L-Aspartate. L-Aspartate + H2O + Oxygen <=> Oxaloacetate + Ammonia + Hydrogen peroxide (R00357, EC 1.4.3.16). Catalysed by L-aspartate oxidase: nadB.
* Glyoxylate <=> Glycolate. Glycolate + NAD+ <=> Glyoxylate + NADH + H+ (R00717, EC 1.1.1.29). Catalysed by glycerate dehydrogenase: LOY40_23985.
* 2-Oxoglutarate <=> Succinyl-CoA. 2-Oxoglutarate + CoA + NAD+ <=> Succinyl-CoA + CO2 + NADH + H+ (R08549, EC 1.2.1.105). Catalysed by 2-oxoglutarate dehydrogenase E1 component: LOY40_07840; dihydrolipoyl dehydrogenase: lpdA; 2-oxoglutarate dehydrogenase E2 component (dihydrolipoamide succinyltransferase): odhB.
* D-Glutamate <=> D-Glutamine. D-Glutamine + H2O <=> D-Glutamate + Ammonia (R01579, EC 3.5.1.2). Catalysed by glutaminase: glsB.
* Long-chain acyl-[acyl-carrier protein] <=> 5'-Methylthioadenosine. Acyl-[acyl-carrier protein] + S-Adenosyl-L-methionine <=> Acyl-carrier protein + 5'-Methylthioadenosine + N-Acyl-L-homoserine lactone (R08940, EC 2.3.1.184). Catalysed by acyl homoserine lactone synthase: LOY40_17075.
* 5'-Methylthioadenosine <=> 5'-S-Methyl-5'-thioinosine. 5'-Methylthioadenosine + H2O <=> 5'-S-Methyl-5'-thioinosine + Ammonia (R09660, EC 3.5.4.31). Catalysed by 5-methylthioadenosine/S-adenosylhomocysteine deaminase: LOY40_20540.
* 5'-S-Methyl-5'-thioinosine <=> S-Methyl-5-thio-D-ribose 1-phosphate. 5'-S-Methyl-5'-thioinosine + Orthophosphate <=> Hypoxanthine + S-Methyl-5-thio-D-ribose 1-phosphate (R09668, EC 2.4.2.44). Catalysed by 5'-methylthioinosine phosphorylase: LOY40_09355.
* Succinate semialdehyde <=> 2,4-Dihydroxyhept-2-enedioate. Succinate semialdehyde + Pyruvate <=> 2,4-Dihydroxyhept-2-enedioate (R01647, EC 4.1.2.52). Catalysed by 4-hydroxy-2-oxoheptanedioate aldolase: hpaI (LOY40_17140).
* 2-Methylpropanoyl-CoA <=> 2-Methylprop-2-enoyl-CoA. 2-Methylpropanoyl-CoA + Acceptor <=> 2-Methylprop-2-enoyl-CoA + Reduced acceptor (R02661, EC 1.3.8.1, 1.3.8.7). Catalysed by butyryl-CoA dehydrogenase: LOY40_14180; acyl-CoA dehydrogenase: LOY40_10205.
* 2-Methylprop-2-enoyl-CoA <=> (S)-3-Hydroxyisobutyryl-CoA. 2-Methylprop-2-enoyl-CoA + H2O <=> (S)-3-Hydroxyisobutyryl-CoA (R04224, EC 4.2.1.17). Catalysed by enoyl-CoA hydratase: LOY40_14185; 3-hydroxyacyl-CoA dehydrogenase / enoyl-CoA hydratase / 3-hydroxybutyryl-CoA epimerase: LOY40_08510; 3-hydroxyacyl-CoA dehydrogenase / enoyl-CoA hydratase / 3-hydroxybutyryl-CoA epimerase / enoyl-CoA isomerase: fadB.
* (S)-3-Hydroxyisobutyrate <=> (S)-Methylmalonate semialdehyde. (S)-3-Hydroxyisobutyrate + NAD+ <=> (S)-Methylmalonate semialdehyde + NADH + H+ (R05066, EC 1.1.1.31). Catalysed by 3-hydroxyisobutyrate dehydrogenase: mmsB (LOY40_03665).
* (S)-Methylmalonate semialdehyde <=> Propanoyl-CoA. (S)-Methylmalonate semialdehyde + CoA + NAD+ <=> Propanoyl-CoA + CO2 + NADH + H+ (R00935, EC 1.2.1.27). Catalysed by malonate-semialdehyde dehydrogenase (acetylating) / methylmalonate-semialdehyde dehydrogenase: LOY40_03595, LOY40_03660, LOY40_11485.
* (S)-Methylmalonate semialdehyde <=> Methylmalonate. (S)-Methylmalonate semialdehyde + NAD+ + H2O <=> Methylmalonate + NADH + H+ (R03869, EC 1.2.1.3). Catalysed by aldehyde dehydrogenase (NAD+): LOY40_16030, LOY40_18310.
* (S)-Methylmalonate semialdehyde <=> L-3-Aminoisobutanoate. L-Alanine + (S)-Methylmalonate semialdehyde <=> Pyruvate + L-3-Aminoisobutanoate (R04187, EC 2.6.1.18). Catalysed by beta-alanine--pyruvate transaminase: LOY40_03590.
* (S)-Methylmalonate semialdehyde <=> L-3-Aminoisobutanoate. L-3-Aminoisobutanoate + 2-Oxoglutarate <=> (S)-Methylmalonate semialdehyde + L-Glutamate (R04188, EC 2.6.1.22). Catalysed by 4-aminobutyrate aminotransferase / (S)-3-amino-2-methylpropionate transaminase / 5-aminovalerate transaminase: gabT.
* 2-Methylpropanoyl-CoA <=> [Dihydrolipoyllysine-residue (2-methylpropanoyl)transferase] S-(2-methylpropanoyl)dihydrolipoyllysine. 2-Methylpropanoyl-CoA + Enzyme N6-(dihydrolipoyl)lysine <=> CoA + [Dihydrolipoyllysine-residue (2-methylpropanoyl)transferase] S-(2-methylpropanoyl)dihydrolipoyllysine (R02662, EC 2.3.1.168). Catalysed by 2-oxoisovalerate dehydrogenase E2 component (dihydrolipoyl transacylase): LOY40_10900.
* D-Phenylalanine <=> Phenylpyruvate. D-Phenylalanine + H2O + Quinone <=> Phenylpyruvate + Ammonia + Hydroquinone (R01374, EC 1.4.5.1). Catalysed by D-amino-acid dehydrogenase: LOY40_27160, dadA (LOY40_28335).
* Phenylpyruvate <=> 2-Hydroxyphenylacetate. Phenylpyruvate + Oxygen <=> 2-Hydroxyphenylacetate + CO2 (R01372, EC 1.13.11.27). Catalysed by 4-hydroxyphenylpyruvate dioxygenase: hppD.
* 2-Phenylacetamide <=> Phenylacetic acid. 2-Phenylacetamide + H2O <=> Phenylacetic acid + Ammonia (R02540, EC 3.5.1.4). Catalysed by amidase: LOY40_13365, LOY40_14955, LOY40_17225.
* Phenylacetic acid <=> Phenylacetaldehyde. Phenylacetaldehyde + NAD+ + H2O <=> Phenylacetic acid + NADH + H+ (R02536, EC 1.2.1.39). Catalysed by phenylacetaldehyde dehydrogenase: LOY40_13240, LOY40_17220.
* 3-Fumarylpyruvate <=> Fumarate + Pyruvate. 3-Fumarylpyruvate + H2O <=> Fumarate + Pyruvate (R01085, EC 3.7.1.20). Catalysed by fumarylpyruvate hydrolase: LOY40_08620.
* L-Phenylalanine <=> N-Acetyl-L-phenylalanine. Acetyl-CoA + L-Phenylalanine <=> CoA + N-Acetyl-L-phenylalanine (R00693, EC 2.3.1.53). Catalysed by L-phenylalanine/L-methionine N-acetyltransferase: LOY40_12260.
* L-Phenylalanine <=> L-Tyrosine. Tetrahydrobiopterin + L-Phenylalanine + Oxygen <=> Dihydrobiopterin + L-Tyrosine + H2O (R01795, EC 1.14.16.1). Catalysed by phenylalanine-4-hydroxylase: phhA (LOY40_21075).
* 4-Hydroxyphenylacetaldehyde <=> 4-Hydroxyphenylacetate. 4-Hydroxyphenylacetaldehyde + NAD+ + H2O <=> 4-Hydroxyphenylacetate + NADH + H+ (R02695, EC 1.2.1.39). Catalysed by phenylacetaldehyde dehydrogenase: LOY40_13240, LOY40_17220.
* 4-Hydroxyphenylacetate <=> 3,4-Dihydroxyphenylacetate. 4-Hydroxyphenylacetate + Oxygen + NADH + H+ <=> 3,4-Dihydroxyphenylacetate + NAD+ + H2O (R02698, EC 1.14.14.9). Catalysed by 4-hydroxyphenylacetate 3-hydroxylase, reductase component: LOY40_17210; 4-hydroxyphenylacetate 3-monooxygenase: LOY40_17215.
* Mandelonitrile <=> Prunasin. Prunasin + H2O <=> Mandelonitrile + D-Glucose (R02558, EC 3.2.1.21). Catalysed by beta-glucosidase: bglX (LOY40_21925).
* Prunasin <=> Amygdalin. Prunasin + D-Glucose <=> Amygdalin + H2O (R02985, EC 3.2.1.21). Catalysed by beta-glucosidase: bglX.
* Quercetin <=> Isoquercitrin. Isoquercitrin + H2O <=> Quercetin + beta-D-Glucose (R13065, EC 3.2.1.21). Catalysed by beta-glucosidase: bglX.
* Feruloyl-CoA <=> 4-Hydroxy-3-methoxyphenyl-beta-hydroxypropanoyl-CoA. Feruloyl-CoA + H2O <=> 4-Hydroxy-3-methoxyphenyl-beta-hydroxypropanoyl-CoA (R05772, EC 4.1.2.61). Catalysed by feruloyl-CoA hydratase/lyase: LOY40_15220.
* 4-Hydroxy-3-methoxyphenyl-beta-hydroxypropanoyl-CoA <=> 4-Hydroxy-3-methoxy-benzaldehyde. 4-Hydroxy-3-methoxyphenyl-beta-hydroxypropanoyl-CoA <=> 4-Hydroxy-3-methoxy-benzaldehyde + Acetyl-CoA (R05773, EC 4.1.2.61). Catalysed by feruloyl-CoA hydratase/lyase: LOY40_15220.
* 4-Hydroxy-3-methoxy-benzaldehyde <=> Vanillate. 4-Hydroxy-3-methoxy-benzaldehyde + NAD+ + H2O <=> Vanillate + NADH + H+ (R05699, EC 1.2.1.67). Catalysed by vanillin dehydrogenase: LOY40_15215.
* Ferulate <=> Feruloyl-CoA. Ferulate + CoA + ATP <=> Feruloyl-CoA + Products of ATP breakdown (R05744, EC 6.2.1.34). Catalysed by trans-feruloyl-CoA synthase: LOY40_15210.
* Itaconate <=> Itaconyl-CoA. ATP + Itaconate + CoA <=> ADP + Orthophosphate + Itaconyl-CoA (R02404, EC 6.2.1.5). Catalysed by succinyl-CoA synthetase alpha subunit: sucD; succinyl-CoA synthetase beta subunit: sucC.
* 2-Deoxy-5-keto-D-gluconic acid 6-phosphate <=> 2-Deoxy-5-keto-D-gluconic acid. 2-Deoxy-5-keto-D-gluconic acid + ATP <=> 2-Deoxy-5-keto-D-gluconic acid 6-phosphate + ADP (R05661, EC 2.7.1.92). Catalysed by 5-dehydro-2-deoxygluconokinase: iolC (LOY40_11470).
* GTP <=> GMP. GTP + H2O <=> GMP + Diphosphate (R00426, EC 3.6.1.9). Catalysed by nucleoside triphosphate diphosphatase: mazG.
* GTP <=> Guanosine 3'-diphosphate 5'-triphosphate. ATP + GTP <=> AMP + Guanosine 3'-diphosphate 5'-triphosphate (R00429, EC 2.7.6.5). Catalysed by GTP pyrophosphokinase: relA (LOY40_06950); GTP diphosphokinase / guanosine-3',5'-bis(diphosphate) 3'-diphosphatase: spoT (LOY40_28475).
* Guanosine 3'-diphosphate 5'-triphosphate <=> Guanosine 3',5'-bis(diphosphate). Guanosine 3'-diphosphate 5'-triphosphate + H2O <=> Guanosine 3',5'-bis(diphosphate) + Orthophosphate (R03409, EC 3.6.1.11, 3.6.1.40). Catalysed by exopolyphosphatase / guanosine-5'-triphosphate,3'-diphosphate pyrophosphatase: ppx (LOY40_28035).
* Guanosine 3',5'-bis(diphosphate) <=> GDP. Guanosine 3',5'-bis(diphosphate) + H2O <=> GDP + Diphosphate (R00336, EC 3.1.7.2). Catalysed by GTP diphosphokinase / guanosine-3',5'-bis(diphosphate) 3'-diphosphatase: spoT.
* GDP <=> GTP. GTP + Pyruvate <=> GDP + Phosphoenolpyruvate (R00430, EC 2.7.1.40). Catalysed by pyruvate kinase: pyk.
* GTP <=> 3',5'-Cyclic GMP. GTP <=> 3',5'-Cyclic GMP + Diphosphate (R00434, EC 4.6.1.1). Catalysed by adenylate cyclase, class 1: LOY40_28185.
* Guanine <=> GMP. GMP + Diphosphate <=> Guanine + 5-Phospho-alpha-D-ribose 1-diphosphate (R01229, EC 2.4.2.22, 2.4.2.8). Catalysed by hypoxanthine phosphoribosyltransferase: LOY40_24070; xanthine phosphoribosyltransferase: LOY40_28305.
* Xanthine <=> Xanthosine 5'-phosphate. Xanthosine 5'-phosphate + Diphosphate <=> Xanthine + 5-Phospho-alpha-D-ribose 1-diphosphate (R02142, EC 2.4.2.22, 2.4.2.8). Catalysed by hypoxanthine phosphoribosyltransferase: LOY40_24070; xanthine phosphoribosyltransferase: LOY40_28305.
* Xanthosine 5'-phosphate <=> Xanthosine. Xanthosine 5'-phosphate + H2O <=> Xanthosine + Orthophosphate (R02719, EC 3.1.3.5). Catalysed by 5'/3'-nucleotidase: surE.
* Xanthosine <=> Xanthine. Xanthosine + Orthophosphate <=> Xanthine + alpha-D-Ribose 1-phosphate (R02297, EC 2.4.2.1). Catalysed by purine/pyrimidine-nucleoside phosphorylase: LOY40_19975.
* dGTP <=> dGMP. dGTP + H2O <=> dGMP + Diphosphate (R01855, EC 3.6.1.-). Catalysed by XTP/dITP diphosphohydrolase: rdgB (LOY40_27340).
* dGTP <=> Deoxyguanosine. dGTP + H2O <=> Deoxyguanosine + Triphosphate (R01856, EC 3.1.5.1). Catalysed by dGTPase: LOY40_20075.
* Deoxyguanosine <=> dGMP. dGMP + H2O <=> Deoxyguanosine + Orthophosphate (R01968, EC 3.1.3.5, 3.1.3.89). Catalysed by 5'/3'-nucleotidase: surE; 5'-nucleotidase: LOY40_07395.
* Dihydrofolate <=> Folate. Dihydrofolate + NAD+ <=> Folate + NADH + H+ (R02235, EC 1.5.1.3). Catalysed by dihydrofolate reductase: LOY40_27510.
* Folate <=> Tetrahydrofolate. Tetrahydrofolate + 2 NAD+ <=> Folate + 2 NADH + 2 H+ (R00937, EC 1.5.1.3). Catalysed by dihydrofolate reductase: LOY40_27510.
* Tetrahydrofolate <=> 10-Formyltetrahydrofolate. 10-Formyltetrahydrofolate + H2O <=> Formate + Tetrahydrofolate (R00944, EC 3.5.1.10). Catalysed by formyltetrahydrofolate deformylase: purU (LOY40_05875), purU (LOY40_26755).
* Folinic acid <=> 5,10-Methenyltetrahydrofolate. ATP + Folinic acid + H+ <=> ADP + Orthophosphate + 5,10-Methenyltetrahydrofolate (R02301, EC 6.3.3.2). Catalysed by 5-formyltetrahydrofolate cyclo-ligase: LOY40_27930.
* Tetrahydrofolate <=> 10-Formyltetrahydrofolate. L-Methionyl-tRNA + 10-Formyltetrahydrofolate <=> Tetrahydrofolate + N-Formylmethionyl-tRNA (R03940, EC 2.1.2.9). Catalysed by methionyl-tRNA formyltransferase: fmt (LOY40_00350).
* Tetrahydrofolate <=> 5,10-Methenyltetrahydrofolate. 5'-Phosphoribosylglycinamide + 5,10-Methenyltetrahydrofolate + H2O <=> 5'-Phosphoribosyl-N-formylglycinamide + Tetrahydrofolate (R04326, EC 2.1.2.2). Catalysed by phosphoribosylglycinamide formyltransferase 1: purN.
* Folate <=> Tetrahydrofolate. Tetrahydrofolate + 2 NADP+ <=> Folate + 2 NADPH + 2 H+ (R00940, EC 1.5.1.3). Catalysed by dihydrofolate reductase: LOY40_27510.
* Dihydrofolate <=> Folate. Dihydrofolate + NADP+ <=> Folate + NADPH + H+ (R02236, EC 1.5.1.3). Catalysed by dihydrofolate reductase: LOY40_27510.
* Thiosulfate <=> Sulfite. Thiosulfate + Cyanide ion <=> Sulfite + Thiocyanate (R01931, EC 2.8.1.1). Catalysed by thiosulfate/3-mercaptopyruvate sulfurtransferase: LOY40_02855, LOY40_27420; thiosulfate sulfurtransferase: glpE (LOY40_26345).
* P1,P4-Bis(5'-adenosyl)tetraphosphate <=> ADP. P1,P4-Bis(5'-adenosyl)tetraphosphate + H2O <=> 2 ADP (R00125, EC 3.6.1.41). Catalysed by bis(5'-nucleosyl)-tetraphosphatase (symmetrical): LOY40_26340.
* AMP <=> Adenine. AMP + H2O <=> Adenine + D-Ribose 5-phosphate (R00182, EC 3.2.2.4). Catalysed by AMP nucleosidase: amn (LOY40_25165); pyrimidine/purine-5'-nucleotide nucleosidase: ppnN (LOY40_11190).
* Adenosine <=> Adenine. Adenosine + Orthophosphate <=> Adenine + alpha-D-Ribose 1-phosphate (R01561, EC 2.4.2.1). Catalysed by purine-nucleoside/S-methyl-5'-thioadenosine phosphorylase / adenosine deaminase: pgeF; purine/pyrimidine-nucleoside phosphorylase: LOY40_19975.
* AMP <=> Adenine. AMP + Diphosphate <=> Adenine + 5-Phospho-alpha-D-ribose 1-diphosphate (R00190, EC 2.4.2.7). Catalysed by adenine phosphoribosyltransferase: LOY40_09130.
* ATP <=> AMP. ATP + H2O <=> AMP + Diphosphate (R00087, EC 3.6.1.9). Catalysed by nucleoside triphosphate diphosphatase: mazG.
* ATP <=> 3',5'-Cyclic AMP. ATP <=> 3',5'-Cyclic AMP + Diphosphate (R00089, EC 4.6.1.1). Catalysed by adenylate cyclase, class 1: LOY40_28185.
* 3',5'-Cyclic AMP <=> AMP. 3',5'-Cyclic AMP + H2O <=> AMP (R00191, EC 3.1.4.53). Catalysed by 3',5'-cyclic-AMP phosphodiesterase: cpdA (LOY40_02800).
* dATP <=> dADP. dATP + Pyruvate <=> dADP + Phosphoenolpyruvate (R01138, EC 2.7.1.40). Catalysed by pyruvate kinase: pyk.
* dADP <=> dAMP. ATP + dAMP <=> ADP + dADP (R01547, EC 2.7.4.3). Catalysed by adenylate kinase: adk.
* dAMP <=> Deoxyadenosine. dAMP + H2O <=> Deoxyadenosine + Orthophosphate (R02088, EC 3.1.3.5, 3.1.3.89). Catalysed by 5'/3'-nucleotidase: surE; 5'-nucleotidase: LOY40_07395.
* Dimethyl sulfone <=> Methanesulfonic acid. Dimethyl sulfone + 2 Reduced FMN + 2 Oxygen <=> Methanesulfonic acid + Formaldehyde + 2 FMN + 2 H2O (R10203, EC 1.14.14.35). Catalysed by dimethylsulfone monooxygenase: sfnG (LOY40_13590).
* Methanesulfonic acid <=> Sulfite. Methanesulfonic acid + Reduced FMN + Oxygen <=> FMN + Sulfite + H2O + Formaldehyde (R10206, EC 1.14.14.34, 1.14.14.5). Catalysed by FMN reductase: ssuE (LOY40_27805); alkanesulfonate monooxygenase: ssuD (LOY40_27795).
* L-Methionine <=> L-Methionine S-oxide. L-Methionine + Thioredoxin disulfide + H2O <=> L-Methionine S-oxide + Thioredoxin (R02025, EC 1.8.4.14). Catalysed by L-methionine (R)-S-oxide reductase: LOY40_20095.
* Cob(I)yrinate a,c diamide <=> Adenosyl cobyrinate a,c diamide. Cob(I)yrinate a,c diamide + ATP <=> Adenosyl cobyrinate a,c diamide + Triphosphate (R05220, EC 2.5.1.17). Catalysed by cob(I)alamin adenosyltransferase: LOY40_05925; cob(I)alamin adenosyltransferase: cobO.
* 1-(5'-Phosphoribosyl)-5-amino-4-imidazolecarboxamide <=> 5-Amino-4-imidazolecarboxyamide. 1-(5'-Phosphoribosyl)-5-amino-4-imidazolecarboxamide + Diphosphate <=> 5-Amino-4-imidazolecarboxyamide + 5-Phospho-alpha-D-ribose 1-diphosphate (R04378, EC 2.4.2.7). Catalysed by adenine phosphoribosyltransferase: LOY40_09130.
* Hypoxanthine <=> Adenine. Adenine + H2O <=> Hypoxanthine + Ammonia (R01244, EC 3.5.4.2). Catalysed by adenine deaminase: LOY40_03555.
* IMP <=> Hypoxanthine. IMP + Diphosphate <=> Hypoxanthine + 5-Phospho-alpha-D-ribose 1-diphosphate (R01132, EC 2.4.2.8). Catalysed by hypoxanthine phosphoribosyltransferase: LOY40_24070.
* Dimethylallyl diphosphate <=> tRNA containing 6-isopentenyladenosine. Dimethylallyl diphosphate + tRNA adenine <=> Diphosphate + tRNA containing 6-isopentenyladenosine (R01122, EC 2.5.1.75). Catalysed by tRNA dimethylallyltransferase: miaA (LOY40_02915).
* 3-Methyl-2-oxobutanoic acid <=> L-Valine. L-Valine + Pyruvate <=> 3-Methyl-2-oxobutanoic acid + L-Alanine (R01215, EC 2.6.1.66). Catalysed by alanine-synthesizing transaminase: LOY40_20125.
* 3-Methyl-2-oxobutanoic acid <=> L-Valine. L-Valine + H2O + NAD+ <=> 3-Methyl-2-oxobutanoic acid + Ammonia + NADH + H+ (R01434, EC 1.4.1.9). Catalysed by leucine dehydrogenase: LOY40_04685.
* 3-Methyl-2-oxobutanoic acid <=> [Dihydrolipoyllysine-residue (2-methylpropanoyl)transferase] S-(2-methylpropanoyl)dihydrolipoyllysine. 3-Methyl-2-oxobutanoic acid + Enzyme N6-(lipoyl)lysine <=> [Dihydrolipoyllysine-residue (2-methylpropanoyl)transferase] S-(2-methylpropanoyl)dihydrolipoyllysine + CO2 (R01701, EC 1.2.4.4). Catalysed by 2-oxoisovalerate dehydrogenase E1 component subunit alpha: LOY40_10910; 2-oxoisovalerate dehydrogenase E1 component subunit beta: LOY40_10905.
* 2-Oxobutanoate <=> 2-(alpha-Hydroxypropyl)thiamine diphosphate. 2-Oxobutanoate + Thiamin diphosphate <=> 2-(alpha-Hydroxypropyl)thiamine diphosphate + CO2 (R10996, EC 1.2.4.4). Catalysed by 2-oxoisovalerate dehydrogenase E1 component subunit alpha: LOY40_10910; 2-oxoisovalerate dehydrogenase E1 component subunit beta: LOY40_10905.
* 2-(alpha-Hydroxypropyl)thiamine diphosphate <=> Enzyme N6-(S-propyldihydrolipoyl)lysine. 2-(alpha-Hydroxypropyl)thiamine diphosphate + Enzyme N6-(lipoyl)lysine <=> Enzyme N6-(S-propyldihydrolipoyl)lysine + Thiamin diphosphate (R10997, EC 1.2.4.4). Catalysed by 2-oxoisovalerate dehydrogenase E1 component subunit alpha: LOY40_10910; 2-oxoisovalerate dehydrogenase E1 component subunit beta: LOY40_10905.
* (S)-3-Methyl-2-oxopentanoic acid <=> L-Isoleucine. L-Isoleucine + NAD+ + H2O <=> (S)-3-Methyl-2-oxopentanoic acid + Ammonia + NADH + H+ (R02196, EC 1.4.1.9). Catalysed by leucine dehydrogenase: LOY40_04685.
* (S)-3-Methyl-2-oxopentanoic acid <=> [Dihydrolipoyllysine-residue (2-methylpropanoyl)transferase] S-(2-methylbutanoyl)dihydrolipoyllysine. (S)-3-Methyl-2-oxopentanoic acid + Enzyme N6-(lipoyl)lysine <=> [Dihydrolipoyllysine-residue (2-methylpropanoyl)transferase] S-(2-methylbutanoyl)dihydrolipoyllysine + CO2 (R04225, EC 1.2.4.4). Catalysed by 2-oxoisovalerate dehydrogenase E1 component subunit alpha: LOY40_10910; 2-oxoisovalerate dehydrogenase E1 component subunit beta: LOY40_10905.
* (S)-2-Methylbutanoyl-CoA <=> [Dihydrolipoyllysine-residue (2-methylpropanoyl)transferase] S-(2-methylbutanoyl)dihydrolipoyllysine. (S)-2-Methylbutanoyl-CoA + Enzyme N6-(dihydrolipoyl)lysine <=> CoA + [Dihydrolipoyllysine-residue (2-methylpropanoyl)transferase] S-(2-methylbutanoyl)dihydrolipoyllysine (R03174, EC 2.3.1.168). Catalysed by 2-oxoisovalerate dehydrogenase E2 component (dihydrolipoyl transacylase): LOY40_10900.
* alpha-D-Glucose <=> D-Fructose (R00878, EC 5.3.1.5). Catalysed by xylose isomerase: xylA (LOY40_15690).
* D-Fructose <=> D-Fructose 6-phosphate. ATP + D-Fructose <=> ADP + D-Fructose 6-phosphate (R00760, EC 2.7.1.4). Catalysed by fructokinase: LOY40_12990.
* D-Fructose 1-phosphate <=> Glycerone phosphate. D-Fructose 1-phosphate <=> Glycerone phosphate + D-Glyceraldehyde (R02568, EC 4.1.2.13). Catalysed by fructose-bisphosphate aldolase, class II: fba.
* D-Fructose 1-phosphate <=> D-Fructose 1,6-bisphosphate. ATP + D-Fructose 1-phosphate <=> ADP + D-Fructose 1,6-bisphosphate (R13203, EC 2.7.1.56). Catalysed by 1-phosphofructokinase: pfkB (LOY40_04125).
* D-Fructose <=> D-Fructose 1-phosphate. Protein N(pi)-phospho-L-histidine + D-Fructose <=> Protein histidine + D-Fructose 1-phosphate (R03232, EC 2.7.1.202). Catalysed by fructose PTS system EIIBC or EIIC component: LOY40_04130.
* alpha-D-Glucose <=> beta-D-Glucose (R01602, EC 5.1.3.3). Catalysed by aldose 1-epimerase: LOY40_10360, LOY40_10930.
* beta-D-Glucose <=> beta-D-Glucose 6-phosphate. ATP + beta-D-Glucose <=> ADP + beta-D-Glucose 6-phosphate (R01600, EC 2.7.1.2). Catalysed by glucokinase: LOY40_22330.
* CTP <=> CMP. CTP + H2O <=> CMP + Diphosphate (R00515, EC 3.6.1.9, 3.6.1.-). Catalysed by nucleoside triphosphate diphosphatase: mazG; nucleoside triphosphate pyrophosphatase: LOY40_04350.
* CMP <=> Cytosine. CMP + H2O <=> Cytosine + D-Ribose 5-phosphate (R00510, EC 3.2.2.10). Catalysed by pyrimidine/purine-5'-nucleotide nucleosidase: ppnN.
* CMP <=> Cytidine. CMP + H2O <=> Cytidine + Orthophosphate (R00511, EC 3.1.3.5). Catalysed by 5'/3'-nucleotidase: surE.
* Uracil <=> Cytosine. Cytosine + H2O <=> Uracil + Ammonia (R00974, EC 3.5.4.1). Catalysed by cytosine/creatinine deaminase: codA (LOY40_19755).
* Cytidine <=> Cytosine. Cytidine + Orthophosphate <=> Cytosine + alpha-D-Ribose 1-phosphate (R02296, EC 2.4.2.2). Catalysed by purine/pyrimidine-nucleoside phosphorylase: LOY40_19975.
* CDP <=> CMP. ATP + CMP <=> ADP + CDP (R00512, EC 2.7.4.25). Catalysed by CMP/dCMP kinase: cmk (LOY40_20505).
* dCTP <=> dCMP. dCTP + H2O <=> dCMP + Diphosphate (R01668, EC 3.6.1.12). Catalysed by dCTP diphosphatase: LOY40_25440.
* dCTP <=> dUTP. dCTP + H2O <=> dUTP + Ammonia (R02325, EC 3.5.4.13). Catalysed by dCTP deaminase: dcd (LOY40_22630).
* dUDP <=> dUMP. ATP + dUMP <=> ADP + dUDP (R02098, EC 2.7.4.9). Catalysed by dTMP kinase: tmk.
* D-Serine <=> Pyruvate. D-Serine <=> Pyruvate + Ammonia (R00221, EC 4.3.1.18). Catalysed by D-serine dehydratase: LOY40_17970, LOY40_18275.
* L-Serine <=> Dehydroalanine. L-Serine <=> Dehydroalanine + H2O (R00590, EC 4.3.1.17). Catalysed by L-serine dehydratase: LOY40_06115, LOY40_26910.
* L-Serine <=> 5,10-Methylenetetrahydromethanopterin. L-Serine + 5,6,7,8-Tetrahydromethanopterin <=> 5,10-Methylenetetrahydromethanopterin + Glycine + H2O (R09099, EC 2.1.2.1). Catalysed by glycine hydroxymethyltransferase: LOY40_24895, LOY40_26780.
* D-Glycerate <=> 2-Hydroxy-3-oxopropanoate. D-Glycerate + NAD+ <=> 2-Hydroxy-3-oxopropanoate + NADH + H+ (R01745, EC 1.1.1.60). Catalysed by 2-hydroxy-3-oxopropionate reductase: LOY40_07755.
* D-Glycerate <=> 2-Hydroxy-3-oxopropanoate. D-Glycerate + NADP+ <=> 2-Hydroxy-3-oxopropanoate + NADPH + H+ (R01747, EC 1.1.1.60). Catalysed by 2-hydroxy-3-oxopropionate reductase: LOY40_07755.
* N-Acetyl-D-glucosamine <=> N-Acetyl-alpha-D-glucosamine 1-phosphate. N-Acetyl-D-glucosamine + ATP <=> N-Acetyl-alpha-D-glucosamine 1-phosphate + ADP (R08968, EC 2.7.1.162, 2.7.1.-). Catalysed by N-acetylmuramate 1-kinase: LOY40_26310.
* Chitobiose <=> N-Acetyl-D-glucosamine. Chitobiose + H2O <=> 2 N-Acetyl-D-glucosamine (R00022, EC 3.2.1.52). Catalysed by beta-N-acetylhexosaminidase: nagZ (LOY40_09350).
* Uroporphyrinogen I <=> Coproporphyrinogen I. Uroporphyrinogen I <=> Coproporphyrinogen I + 4 CO2 (R04972, EC 4.1.1.37). Catalysed by uroporphyrinogen decarboxylase: hemE.
* Protoporphyrin <=> Magnesium protoporphyrin. ATP + Protoporphyrin + Magnesium cation + H2O <=> ADP + Orthophosphate + Magnesium protoporphyrin + 2 H+ (R03877, EC 6.6.1.1). Catalysed by magnesium chelatase subunit I: LOY40_11380.
* Heme <=> Heme O. Heme + H2O + trans,trans-Farnesyl diphosphate <=> Heme O + Diphosphate (R07411, EC 2.5.1.141). Catalysed by heme o synthase: cyoE (LOY40_00475), cyoE (LOY40_04790).
* Heme O <=> Heme A. Heme O + H2O + 2 Acceptor <=> Heme A + 2 Reduced acceptor (R07412, EC 1.17.99.9). Catalysed by heme a synthase: LOY40_00480.
* Hydroxyproline <=> L-1-Pyrroline-3-hydroxy-5-carboxylate. Hydroxyproline + NAD+ <=> L-1-Pyrroline-3-hydroxy-5-carboxylate + NADH + H+ (R03291, EC 1.5.1.2). Catalysed by pyrroline-5-carboxylate reductase: LOY40_18900, proC.
* Hydroxyproline <=> L-1-Pyrroline-3-hydroxy-5-carboxylate. Hydroxyproline + NADP+ <=> L-1-Pyrroline-3-hydroxy-5-carboxylate + NADPH + H+ (R03293, EC 1.5.1.2). Catalysed by pyrroline-5-carboxylate reductase: LOY40_18900, proC.
* alpha-D-Ribose 1-phosphate <=> D-Ribose 5-phosphate (R01057, EC 5.4.2.2). Catalysed by phosphoglucomutase: pgm.
* UMP <=> UTP. UTP + H2O <=> UMP + Diphosphate (R00662, EC 3.6.1.9, 3.6.1.-). Catalysed by nucleoside triphosphate diphosphatase: mazG; nucleoside triphosphate pyrophosphatase: LOY40_04350; UTP pyrophosphatase: LOY40_26995.
* UMP <=> Uridine. UMP + H2O <=> Uridine + Orthophosphate (R00963, EC 3.1.3.5). Catalysed by 5'/3'-nucleotidase: surE.
* UMP <=> Uracil. UMP + Diphosphate <=> Uracil + 5-Phospho-alpha-D-ribose 1-diphosphate (R00966, EC 2.4.2.9). Catalysed by uracil phosphoribosyltransferase: upp (LOY40_24075); pyrimidine operon attenuation protein / uracil phosphoribosyltransferase: pyrR (LOY40_27280).
* UMP <=> Uracil. UMP + H2O <=> Uracil + D-Ribose 5-phosphate (R12955, EC 3.2.2.10). Catalysed by pyrimidine/purine-5'-nucleotide nucleosidase: ppnN.
* Riboflavin <=> FMN. FMN + H2O <=> Riboflavin + Orthophosphate (R00548, EC 3.1.3.102). Catalysed by FMN hydrolase / 5-amino-6-(5-phospho-D-ribitylamino)uracil phosphatase: LOY40_28230.
* Thiamin diphosphate <=> Thiamin monophosphate. Thiamin diphosphate + H2O <=> Thiamin monophosphate + Orthophosphate (R00615, EC 3.6.1.-). Catalysed by ribosome biogenesis GTPase / thiamine phosphate phosphatase: rsgA.
* Thiamin diphosphate <=> Thiamin triphosphate. Thiamin diphosphate + ADP <=> Thiamin triphosphate + AMP (R11319, EC 2.7.4.3). Catalysed by adenylate kinase: adk.
* Inositol 1-phosphate <=> myo-Inositol. Inositol 1-phosphate + H2O <=> myo-Inositol + Orthophosphate (R01185, EC 3.1.3.25). Catalysed by myo-inositol-1(or 4)-monophosphatase: suhB.
* myo-Inositol <=> 2,4,6/3,5-Pentahydroxycyclohexanone. myo-Inositol + NAD+ <=> 2,4,6/3,5-Pentahydroxycyclohexanone + NADH + H+ (R01183, EC 1.1.1.18). Catalysed by myo-inositol 2-dehydrogenase / D-chiro-inositol 1-dehydrogenase: LOY40_11500, LOY40_15750.
* 2,4,6/3,5-Pentahydroxycyclohexanone <=> 3D-3,5/4-Trihydroxycyclohexane-1,2-dione. 2,4,6/3,5-Pentahydroxycyclohexanone <=> 3D-3,5/4-Trihydroxycyclohexane-1,2-dione + H2O (R02782, EC 4.2.1.44). Catalysed by inosose dehydratase: iolE (LOY40_11475), LOY40_14010.
* 3D-3,5/4-Trihydroxycyclohexane-1,2-dione <=> 5-Deoxy-D-glucuronate. 3D-3,5/4-Trihydroxycyclohexane-1,2-dione + H2O <=> 5-Deoxy-D-glucuronate (R08603, EC 3.7.1.22). Catalysed by 3D-(3,5/4)-trihydroxycyclohexane-1,2-dione acylhydrolase (decyclizing): iolD (LOY40_11495).
* 5-Deoxy-D-glucuronate <=> 2-Deoxy-5-keto-D-gluconic acid (R08503, EC 5.3.1.30). Catalysed by 5-deoxy-glucuronate isomerase: iolB (LOY40_11480).
* Triacylated phosphatidyl-myo-inositol dimannoside <=> Triacylated phosphatidyl-myo-inositol trimannoside. GDP-D-mannose + Triacylated phosphatidyl-myo-inositol dimannoside <=> GDP + Triacylated phosphatidyl-myo-inositol trimannoside (R11994, EC 2.4.1.-). Catalysed by alpha-1,6-mannosyltransferase: LOY40_05895.
* Menaquinone <=> Menaquinol. Menaquinone + H+ + NADH <=> Menaquinol + NAD+ (R02964, EC 1.6.5.2). Catalysed by NAD(P)H dehydrogenase (quinone): LOY40_15120; NAD(P)H dehydrogenase (quinone): wrbA (LOY40_06905).
* 4-Hydroxybenzoate <=> 4-Hydroxybenzaldehyde. 4-Hydroxybenzaldehyde + NAD+ + H2O <=> 4-Hydroxybenzoate + NADH + H+ (R01293, EC 1.2.1.28). Catalysed by benzaldehyde dehydrogenase (NAD): LOY40_14555.
* 4-Hydroxybenzoate <=> 3,4-Dihydroxybenzoate. 4-Hydroxybenzoate + Oxygen + NADPH + H+ <=> 3,4-Dihydroxybenzoate + NADP+ + H2O (R01298, EC 1.14.13.2). Catalysed by p-hydroxybenzoate 3-monooxygenase: pobA (LOY40_22410).
* 2-Polyprenyl-6-methoxyphenol <=> 2-Polyprenyl-6-methoxy-1,4-benzoquinone. 2-Polyprenyl-6-methoxyphenol + Oxygen <=> 2-Polyprenyl-6-methoxy-1,4-benzoquinone + H2O (R08773, EC 1.14.13.-). Catalysed by 2-octaprenyl-6-methoxyphenol hydroxylase: ubiH.
* 2-Polyprenyl-6-methoxy-1,4-benzoquinone <=> 2-Polyprenyl-3-methyl-6-methoxy-1,4-benzoquinone. 2-Polyprenyl-6-methoxy-1,4-benzoquinone + S-Adenosyl-L-methionine <=> 2-Polyprenyl-3-methyl-6-methoxy-1,4-benzoquinone + S-Adenosyl-L-homocysteine (R08774). Catalysed by demethylmenaquinone methyltransferase / 2-methoxy-6-polyprenyl-1,4-benzoquinol methylase: ubiE.
* 2-Polyprenyl-3-methyl-6-methoxy-1,4-benzoquinone <=> 2-Polyprenyl-3-methyl-5-hydroxy-6-methoxy-1,4-benzoquinone. 2-Polyprenyl-3-methyl-6-methoxy-1,4-benzoquinone + Reduced acceptor + Oxygen <=> 2-Polyprenyl-3-methyl-5-hydroxy-6-methoxy-1,4-benzoquinone + Acceptor + H2O (R08775, EC 1.14.13.-). Catalysed by 3-demethoxyubiquinol 3-hydroxylase: coq7.
* Links Ubiquinol and Ubiquinone. 2 Ubiquinol + Oxygen + 4 H+ <=> 2 Ubiquinone + 2 H2O + 4 H+ (R11325, EC 7.1.1.7). Catalysed by cytochrome bd ubiquinol oxidase subunit I: LOY40_24965; cytochrome bd ubiquinol oxidase subunit II: cydB (LOY40_24960).
* Links Ubiquinol and Ubiquinone. 2 Ubiquinol + Oxygen + 8 H+ <=> 2 Ubiquinone + 2 H2O + 8 H+ (R11335, EC 7.1.1.3). Catalysed by cytochrome o ubiquinol oxidase subunit II: cyoA (LOY40_04770), cyoA (LOY40_25585); cytochrome o ubiquinol oxidase subunit I: cyoB (LOY40_04775), cyoB (LOY40_25580).
